A KEGG organism pathway
Organism: Streptococcus sp. KHUD_010 (Prokaryotes > Bacteria > Bacilli > Streptococcus)
Derived from the reference map by orthology, which does not show that the pathway is active here.
Only part of this genome's gene assignments is listed here.

Reactions:
* Phosphoenolpyruvate => Oxaloacetate. Orthophosphate + Oxaloacetate <=> H2O + Phosphoenolpyruvate + CO2 (R00345, EC 4.1.1.31). Catalysed by phosphoenolpyruvate carboxylase: ppc (ABKA15_03205).
* D-Fructose 6-phosphate => D-Fructose 1,6-bisphosphate. ATP + D-Fructose 6-phosphate <=> ADP + D-Fructose 1,6-bisphosphate (R00756, EC 2.7.1.11). Catalysed by 6-phosphofructokinase 1: pfkA (ABKA15_05325).

The pathway described above: Methane metabolism - Streptococcus sp. KHUD_010
KEGG pathway stkh00680
Class: Metabolism > Energy metabolism
